AGORA2 Helicobacter pylori CPY1124: Folate metabolism
Organism: Helicobacter pylori CPY1124
25 reactions and 20 genes.
Reactions are grouped by the subsystem they have in other AGORA2 strains.

- chorismate + L-glutamine -> 4-amino-4-deoxychorismate + L-glutamate in the cytoplasm. 4-amino-4-deoxychorismate synthase (EC 2.6.1.85), encoded by 992013.3.208_21.peg or 992013.3.519_22.peg.
- 4-amino-4-deoxychorismate -> 4-Aminobenzoate + proton + Pyruvate in the cytoplasm. 4-aminobenzoate synthase (EC 4.1.3.38), encoded by 992013.3.519_22.peg.
- 2-Amino-4-hydroxy-6-hydroxymethyl-7,8-dihydropteridine + 4-Aminobenzoate -> Dihydropteroate + Water in the cytoplasm. dihydropteroate synthase (EC 2.5.1.15), encoded by AYS42_RS01225 or WP_000601397.1 or WP_000570969.1.
- ATP + Dihydropteroate + L-glutamate -> ADP + 7,8-Dihydrofolate + proton + hydrogenphosphate in the cytoplasm. dihydrofolate synthase (EC 6.3.2.12), encoded by 992013.3.1628_11_19.peg.
- 7,8-Dihydrofolate + Nicotinamide adenine dinucleotide phosphate <-> Folate + Nicotinamide adenine dinucleotide phosphate - reduced in the cytoplasm. dihydrofolate reductase (EC 1.5.1.3), encoded by AYS42_RS01225.
- 7,8-Dihydrofolate + proton + Nicotinamide adenine dinucleotide phosphate - reduced <-> Nicotinamide adenine dinucleotide phosphate + 5,6,7,8-Tetrahydrofolate in the cytoplasm. Dihydrofolate Reductase (EC 1.5.1.3), encoded by 992013.3.259_13.peg.
- 5-formyltetrahydrofolate(2-) + L-glutamate <-> proton + N-Formyl-L-glutamate + 5,6,7,8-Tetrahydrofolate in the cytoplasm. 5-Formyltetrahydrofolate:L-glutamate N-formiminotransferase, encoded by AYS42_RS06415 or WP_001223500.1.
- ATP + L-glutamate + 5,6,7,8-Tetrahydrofolate -> ADP + proton + hydrogenphosphate + Tetrahydrofolyl-[Glu](2) in the cytoplasm. TetrahydrofolateL-glutamate gamma-ligase (ADP-forming) (EC 6.3.2.17), encoded by 992013.3.1628_11_19.peg.
- 5-Formiminotetrahydrofolate + L-glutamate <-> N-Formimidoyl-L-glutamate + proton + 5,6,7,8-Tetrahydrofolate in the cytoplasm. Glutamate formiminotransferase (EC 2.1.2.5) @ Glutamate formyltransferase, encoded by WP_001223500.1 or AYS42_RS06415.
- 2-Amino-4-hydroxy-6-hydroxymethyl-7,8-dihydropteridine diphosphate + 4-Aminobenzoate -> Dihydropteroate + Diphosphate in the cytoplasm. dihydropteroate synthase (EC 2.5.1.15), encoded by 992013.3.259_13.peg.
- 10-Formyltetrahydrofolate + ATP + 4 L-glutamate -> 10-formyltetrahydrofolate-[Glu](5) + ADP + 3 Water + proton + hydrogenphosphate in the cytoplasm. Folylpolyglutamate Synthetase (10Fthf) (EC 6.3.2.17), encoded by AYS42_RS07625 and AYS42_RS07625.
- meso-2,6-Diaminoheptanedioate + Water + Nicotinamide adenine dinucleotide phosphate <-> proton + L-2-Amino-6-oxopimelate + Nicotinamide adenine dinucleotide phosphate - reduced + Ammonium in the cytoplasm. Meso-diaminopimelate D-dehydrogenase (EC 1.4.1.16), encoded by 992013.3.516.peg.
- 7,8-dihydroneopterin 3-triphosphate(4-) + Water -> Dihydroneopterin monophosphate + proton + Diphosphate in the cytoplasm. Dihydroneopterin triphosphate pyrophosphatase (EC 3.6.1.-), no gene assigned.
- Dihydroneopterin monophosphate + Water -> Dihydroneopterin + hydrogenphosphate in the cytoplasm. Dihydroneopterin monophosphate dephosphorylase (EC 3.6.1.-), no gene assigned.
- Dihydroneopterin -> 2-Amino-4-hydroxy-6-hydroxymethyl-7,8-dihydropteridine + glycolaldehyde in the cytoplasm. dihydroneopterin aldolase (EC 4.1.2.25), encoded by 992013.3.1569_7.peg or 992013.3.963_7.peg.
- 2-Amino-4-hydroxy-6-hydroxymethyl-7,8-dihydropteridine + ATP -> 2-Amino-4-hydroxy-6-hydroxymethyl-7,8-dihydropteridine diphosphate + AMP + proton in the cytoplasm. 2-amino-4-hydroxy-6-hydroxymethyldihydropteridine diphosphokinase (EC 2.7.6.3), encoded by 992013.3.1093.peg.
- 5-formyltetrahydrofolate(2-) + ATP -> ADP + 5,10-Methenyltetrahydrofolate + hydrogenphosphate in the cytoplasm. 5-Formethyltetrahydrofolate Cyclo-Ligase (EC 6.3.3.2), encoded by WP_000816637.1 or AYS42_RS04250.
- Water + 5,10-Methenyltetrahydrofolate <-> 10-Formyltetrahydrofolate + proton in the cytoplasm. Methenyltetrahydrofolate Cyclohydrolase (EC 3.5.4.9), encoded by AYS42_RS03340 and AYS42_RS03340.
- 10-Formyltetrahydrofolate + Water -> Formate + proton + 5,6,7,8-Tetrahydrofolate in the cytoplasm. formyltetrahydrofolate deformylase (EC 3.5.1.10), encoded by WP_000889101.1 or AYS42_RS06975.
- 5,10-Methylenetetrahydrofolate + Nicotinamide adenine dinucleotide phosphate <-> 5,10-Methenyltetrahydrofolate + Nicotinamide adenine dinucleotide phosphate - reduced in the cytoplasm. Methylenetetrahydrofolate Dehydrogenase (NADP) (EC 1.5.1.5), encoded by AYS42_RS03340 and AYS42_RS03340.
- GTP + Water -> Formamidopyrimidine nucleoside triphosphate in the cytoplasm. GTP 7, 8-8, 9-Dihydrolase (EC 3.5.4.16), encoded by AYS42_RS05925.
- Formamidopyrimidine nucleoside triphosphate + Water -> 2,5-Diaminopyrimidine nucleoside triphosphate + Formate + proton in the cytoplasm. Formamidopyrimidine Nucleoside Triphosphate 7, 8-8, 9-Dihydrolase (EC 3.5.4.16), encoded by AYS42_RS05925.
- 2,5-Diaminopyrimidine nucleoside triphosphate -> 2,5-Diamino-6-(5-triphosphoryl-3,4-trihydroxy-2-oxopentyl)- amino-4-oxopyrimidine in the cytoplasm. GTP 7, 8-8, 9-Dihydrolase (EC 3.5.4.16), encoded by AYS42_RS05925.
- 7,8-dihydroneopterin 3-triphosphate(4-) + Water -> 2,5-Diamino-6-(5-triphosphoryl-3,4-trihydroxy-2-oxopentyl)- amino-4-oxopyrimidine in the cytoplasm. 2-Amino-4-Hydroxy-6- (Erythro-1, 2, 3-Trihydroxypropyl) Dihydropteridine Triphosphate 7, 8-8, 9-Dihydrolase (EC 3.5.4.16), encoded by AYS42_RS05925.
- 5-Methyltetrahydrofolate + Nicotinamide adenine dinucleotide <-> 2 proton + 5,10-Methylenetetrahydrofolate + Nicotinamide adenine dinucleotide - reduced in the cytoplasm. 5-Methyltetrahydrofolate:NAD+ Oxidoreductase / Ec:1.5.1.20, no gene assigned.